Model Exported from COBRA Toolbox (hongzhonglu/yeast_GEM_multi_omics_analysis): Purine metabolism
Organism: Saccharomyces cerevisiae S288C
53 reactions and 32 genes.

1. 3',5'-cyclic-nucleotide phosphodiesterase (r_0033)
   3',5'-cyclic AMP + H2O -> AMP + H+  (cytoplasm)
   Genes: PDE1 [YGL248W] or PDE2 [YOR360C]

2. 3',5'-cyclic-nucleotide phosphodiesterase (r_0034)
   3',5'-cyclic dAMP + H2O -> dAMP + H+  (cytoplasm)
   Genes: PDE2 [YOR360C]

3. deoxyadenylate kinase (r_1729)
   ATP + dAMP <-> ADP + dADP  (cytoplasm)
   Genes: FAP7 [YDL166C]

4. guanylate kinase (GMP:dATP) (r_0529)
   dATP + GMP <-> dADP + GDP  (cytoplasm)
   Genes: GUK1 [YDR454C]

5. dADP deamination (r_1725)
   dADP + H+ + H2O -> ammonium + dIDP  (cytoplasm)

6. 3',5'-cyclic-nucleotide phosphodiesterase (r_0035)
   3',5'-cyclic IMP + H2O -> H+ + IMP  (cytoplasm)
   Genes: PDE2 [YOR360C]

7. 5'-nucleotidase (IMP) (r_0077)
   H2O + IMP -> inosine + phosphate  (cytoplasm)
   Genes: ISN1 [YOR155C]

8. insosine kinase (r_1850)
   ATP + inosine -> ADP + H+ + IMP  (cytoplasm)

9. adenylosuccinate synthase (r_0153)
   GTP + IMP + L-aspartate -> adenylo-succinate + GDP + 2 H+ + phosphate  (cytoplasm)
   Genes: ADE12 [YNL220W]

10. adenylosuccinate lyase (r_0152)
   adenylo-succinate <-> AMP + fumarate  (cytoplasm)
   Genes: ADE13 [YLR359W]

11. IMP dehydrogenase (r_0565)
   H2O + IMP + NAD -> H+ + NADH + xanthosine-5-phosphate  (cytoplasm)
   Genes: IMD2 [YHR216W] or IMD3 [YLR432W] or IMD4 [YML056C]

12. GMP synthase (r_0514)
   ATP + H2O + L-glutamine + xanthosine-5-phosphate -> AMP + diphosphate + GMP + 2 H+ + L-glutamate  (cytoplasm)
   Genes: GUA1 [YMR217W]

13. guanylate kinase (r_0528)
   ATP + GMP -> ADP + GDP  (cytoplasm)
   Genes: GUK1 [YDR454C]

14. 5'-nucleotidase (GMP) (r_1619)
   GMP + H2O -> guanosine + phosphate  (cytoplasm)
   Genes: PHM8 [YER037W]

15. guanosine kinase (r_1821)
   ATP + guanosine -> ADP + GMP + H+  (cytoplasm)

16. 5'-nucleotidase (XMP) (r_1620)
   H2O + xanthosine-5-phosphate -> phosphate + xanthosine  (cytoplasm)

17. inosine monophosphate cyclohydrolase (r_0570)
   phosphoribosyl-formamido-carboxamide <-> H2O + IMP  (cytoplasm)
   Genes: ADE16 [YLR028C] or ADE17 [YMR120C]

18. 3',5'-cyclic-nucleotide phosphodiesterase (r_0036)
   3',5'-cyclic GMP + H2O -> GMP + H+  (cytoplasm)
   Genes: PDE2 [YOR360C]

19. 3',5'-cyclic-nucleotide phosphodiesterase (r_0037)
   3',5'-cyclic CMP + H2O -> CMP + H+  (cytoplasm)
   Genes: PDE2 [YOR360C]

20. adenosine monophosphate deaminase (r_0143)
   AMP + H+ + H2O -> ammonium + IMP  (cytoplasm)
   Genes: AMD1 [YML035C]

21. adenylate kinase (r_0148)
   AMP + ATP -> 2 ADP  (cytoplasm)
   Genes: FAP7 [YDL166C] or ADK1 [YDR226W]

22. ATP adenylyltransferase (r_0223)
   ADP + GTP + H+ -> P1-(5'-adenosyl),P4-(5'-guanosyl) tetraphosphate + phosphate  (cytoplasm)
   Genes: APA1 [YCL050C]

23. ATP adenylyltransferase (r_0224)
   GDP + GTP + H+ -> P(1),P(4)-bis(5'-guanosyl) tetraphosphate + phosphate  (cytoplasm)
   Genes: APA1 [YCL050C]

24. guanine deaminase (r_0526)
   guanine + H+ + H2O -> 9H-xanthine + ammonium  (cytoplasm)
   Genes: GUD1 [YDL238C]

25. nucleoside diphosphate kinase (r_0800)
   ATP + GDP -> ADP + GTP  (cytoplasm)
   Genes: YNK1 [YKL067W]

26. phosphoribosylpyrophosphate amidotransferase (r_0915)
   H2O + L-glutamine + PRPP -> 5-phosphoribosylamine + diphosphate + L-glutamate  (cytoplasm)
   Genes: ADE4 [YMR300C]

27. phosphoribosylglycinamidine synthetase (r_0914)
   5-phosphoribosylamine + ATP + L-glycine -> 5-phospho-ribosyl-glycineamide + ADP + H+ + phosphate  (cytoplasm)
   Genes: ADE57 [YGL234W]

28. glycinamide ribotide transformylase (r_0499)
   10-formyl-THF + 5-phospho-ribosyl-glycineamide -> 5'-phosphoribosyl-N-formylglycineamide + H+ + THF  (cytoplasm)
   Genes: ADE8 [YDR408C]

29. 5'-phosphoribosylformyl glycinamidine synthetase (r_0079)
   5'-phosphoribosyl-N-formylglycineamide + ATP + H2O + L-glutamine -> 5'-phosphoribosyl-N-formylglycineamidine + ADP + H+ + L-glutamate + phosphate  (cytoplasm)
   Genes: ADE6 [YGR061C]

30. phopshoribosylaminoimidazole synthetase (r_0855)
   5'-phosphoribosyl-N-formylglycineamidine + ATP -> 5'-phosphoribosyl-5-aminoimidazole + ADP + H+ + phosphate  (cytoplasm)
   Genes: ADE57 [YGL234W]
   Note: MetaNetX ID curated (PR #220) | alternative MetaNetX ID MNXR108734 (PR #220) | model.S(601,678) curated (PR #222)

31. phosphoribosylaminoimidazole-carboxylase (r_0911)
   5'-phosphoribosyl-5-aminoimidazole + CO2 -> H+ + phosphoribosyl-carboxy-aminoimidazole  (cytoplasm)
   Genes: ADE2 [YOR128C]
   Note: alternative MetaNetX ID MNXR136160 (PR #220) | KEGG ID curated (PR #220) | alternative KEGG ID "R07404, R7405" (PR #220) | model.S(288,700) curated (PR #222) | model.S(324,700) curated (PR #222) | model.S(610,700) curated (PR #222) | model.S(1035,700) curated (PR #222)

32. phosphoribosyl amino imidazolesuccinocarbozamide synthetase (r_0908)
   ATP + L-aspartate + phosphoribosyl-carboxy-aminoimidazole -> 5'-phosphoribosyl-4-(N-succinocarboxamide)-5-aminoimidazole + ADP + 2 H+ + phosphate  (cytoplasm)
   Genes: ADE1 [YAR015W]
   Note: model.S(601,697) curated (PR #222)

33. adenylosuccinate lyase (AICAR) (r_0151)
   5'-phosphoribosyl-4-(N-succinocarboxamide)-5-aminoimidazole -> AICAR + fumarate  (cytoplasm)
   Genes: ADE13 [YLR359W]

34. phosphoribosylaminoimidazolecarboxamide formyltransferase (r_0912)
   10-formyl-THF + AICAR <-> phosphoribosyl-formamido-carboxamide + THF  (cytoplasm)
   Genes: ADE16 [YLR028C] or ADE17 [YMR120C]

35. ribonucleoside-triphosphate reductase (ATP) (r_0970)
   ATP + H+ + TRX1 -> dATP + H2O + TRX1 disulphide  (cytoplasm)
   Genes: TRX2 [YGR209C]
   Note: alternative MetaNetX ID MNXR137376 (PR #220) | model.S(601,741) curated (PR #222)

36. dATP deamination (r_1723)
   dATP + H+ + H2O -> ammonium + dITP  (cytoplasm)

37. ribonucleoside-triphosphate reductase (GTP) (r_0972)
   GTP + H+ + TRX1 -> dGTP + H2O + TRX1 disulphide  (cytoplasm)
   Genes: TRX2 [YGR209C]
   Note: alternative MetaNetX ID MNXR137377 (PR #220) | model.S(601,743) curated (PR #222)

38. nucleoside-triphosphatase (dGTP) (r_1975)
   dGTP + H2O -> dGDP + H+ + phosphate  (cytoplasm)

39. deoxyguanylate kinase (dGMP:ATP) (r_0330)
   ATP + dGMP <-> ADP + dGDP  (cytoplasm)
   Genes: GUK1 [YDR454C]

40. nucleoside-diphosphatase (dGDP) (r_1974)
   dGDP + H2O -> dGMP + H+ + phosphate  (cytoplasm)

41. ribonucleotide reductase (r_0974)
   ADP + H+ + TRX1 -> dADP + H2O + TRX1 disulphide  (cytoplasm)
   Genes: RNR1 [YER070W] or RNR4 [YGR180C] or RNR3 [YIL066C] or RNR2 [YJL026W]
   Note: alternative MetaNetX ID MNXR137337 (PR #220) | model.S(601,745) curated (PR #222)

42. ribonucleotide reductase (r_0975)
   ADP + H+ + TRX1 -> dADP + H2O + TRX1 disulphide  (cytoplasm)
   Genes: RNR1 [YER070W] or RNR4 [YGR180C] or RNR3 [YIL066C] or RNR2 [YJL026W]
   Note: alternative MetaNetX ID MNXR137337 (PR #220) | model.S(607,746) curated (PR #222)

43. ribonucleotide reductase (r_0978)
   GDP + H+ + TRX1 -> dGDP + H2O + TRX1 disulphide  (cytoplasm)
   Genes: RNR1 [YER070W] or RNR4 [YGR180C] or RNR3 [YIL066C] or RNR2 [YJL026W]
   Note: alternative MetaNetX ID MNXR137338 (PR #220) | model.S(601,749) curated (PR #222)

44. ribonucleotide reductase (r_0979)
   GDP + H+ + TRX1 -> dGDP + H2O + TRX1 disulphide  (cytoplasm)
   Genes: RNR1 [YER070W] or RNR4 [YGR180C] or RNR3 [YIL066C] or RNR2 [YJL026W]
   Note: alternative MetaNetX ID MNXR137338 (PR #220) | model.S(607,750) curated (PR #222)

45. 5'-nucleotidase (AMP) (r_1613)
   AMP + H2O -> adenosine + phosphate  (cytoplasm)

46. adenosine kinase (r_0142)
   adenosine + ATP -> ADP + AMP + H+  (cytoplasm)
   Genes: ADO1 [YJR105W]

47. adenosine phosphorylase (r_4749)
   adenosine + phosphate <-> adenine + alpha-D-ribose 1-phosphate(2-)  (cytoplasm)
   Genes: PNP1 [YLR209C]
   Note: New rxns from databases curation (PR #304)

48. ATP deamination (r_1722)
   ATP + H+ + H2O -> ammonium + ITP  (cytoplasm)

49. ADP deamination (r_1724)
   ADP + H+ + H2O -> ammonium + IDP  (cytoplasm)

50. alkaline phosphatase (r_4345)
   H2O + guanosine 2'-monophosphate -> guanosine + phosphate  (cytoplasm)

51. Guanosine 3'-phosphate phosphohydrolase (r_4347)
   H2O + 3'-GMP -> guanosine + phosphate  (cytoplasm)

52. adenosine 3'-phosphate phosphohydrolase (r_4376)
   H2O + 3'-AMP -> adenosine + phosphate  (cytoplasm)

53. alkaline phosphatase (r_4495)
   adenosine 2'-phosphate + H2O -> adenosine + phosphate  (cytoplasm)

Genes: PDE1, PDE2, ISN1, ADE6, ADO1, AMD1, FAP7, ADK1, ADE13, ADE12, APA1, GUK1, ADE8, GUA1, GUD1, IMD2, IMD3, IMD4, ADE16, ADE17, YNK1, ADE57, ADE1, ADE2, ADE4, TRX2, RNR1, RNR4, RNR3, RNR2, PHM8, PNP1